Organism: Homo sapiens
Category: Metabolic

Reactions and transport:
1. NADH + Dihydroxyacetone phosphate + Hydrogen Ion => NAD + Glycerol 3-phosphate; enzyme: Glycerol-3-phosphate dehydrogenase [NAD(+)], cytoplasmic (GPD1)
2. Eicosanoyl-CoA + Glycerol 3-phosphate => Coenzyme A + LPA(20:0/0:0); enzyme: Glycerol-3-phosphate acyltransferase 1, mitochondrial (GPAM)
3. LPA(20:0/0:0) + Adrenoyl-CoA => Coenzyme A + PA(20:0/22:4(7Z,10Z,13Z,16Z)); enzyme: 1-acyl-sn-glycerol-3-phosphate acyltransferase alpha (AGPAT1)
4. Water + PA(20:0/22:4(7Z,10Z,13Z,16Z)) => DG(20:0/22:4(7Z,10Z,13Z,16Z)/0:0) + Phosphate; enzyme: Phosphatidate phosphatase LPIN1 (LPIN1)
5. DG(20:0/22:4(7Z,10Z,13Z,16Z)/0:0) + alpha-Linolenoyl-CoA => Coenzyme A + TG(20:0/22:4(7Z,10Z,13Z,16Z)/18:3(9Z,12Z,15Z)); enzyme: Diacylglycerol O-acyltransferase 1 (DGAT1)

Linked pathways:
Glycolysis via Dihydroxyacetone phosphate

Proteins:
Glycerol-3-phosphate acyltransferase 1, mitochondrial (GPAM, Q9HCL2); Glycerol-3-phosphate dehydrogenase [NAD(+)], cytoplasmic (GPD1, P21695); 1-acyl-sn-glycerol-3-phosphate acyltransferase alpha (AGPAT1, Q99943); Diacylglycerol O-acyltransferase 1 (DGAT1, O75907); Phosphatidate phosphatase LPIN1 (LPIN1, Q14693)

Metabolites:
Adrenoyl-CoA; Coenzyme A; DG(20:0/22:4(7Z,10Z,13Z,16Z)/0:0); Dihydroxyacetone phosphate; Eicosanoyl-CoA; Glycerol 3-phosphate; Hydrogen Ion; LPA(20:0/0:0); NAD; NADH; PA(20:0/22:4(7Z,10Z,13Z,16Z)); Phosphate; TG(20:0/22:4(7Z,10Z,13Z,16Z)/18:3(9Z,12Z,15Z)); Water; alpha-Linolenoyl-CoA

Description:
A triglyceride (TG, triacylglycerol, TAG, or triacylglyceride) is an ester derived from glycerol and three fatty acids. Triglycerides are the main constituents of body fat in humans and other animals, as well as vegetable fat. They are also present in the blood to enable the bidirectional transference of adipose fat and blood glucose from the liver, and are a major component of human skin oils. (Wikipedia) De novo biosynthesis of triglycerides is also known as the phosphatidic acid pathway, and it is mainly associated with the liver and adipose tissue. All membrane-localized enzymes are coloured dark green in the image. First, dihydroxyacetone phosphate (or glycerone phosphate) from glycolysis is used by the cytosolic enzyme glycerol-3-phosphate dehydrogenase [NAD(+)] to synthesize sn-glycerol 3-phosphate. Second, the mitochondrial outer membrane enzyme glycerol-3-phosphate acyltransferase esterifies an acyl-group to the sn-1 position of sn-glycerol 3-phosphate to form 1-acyl-sn-glycerol 3-phosphate (lysophosphatidic acid or LPA). The next three steps are localized to the endoplasmic reticulum membrane. The enzyme 1-acyl-sn-glycerol-3-phosphate acyltransferase converts LPA into phosphatidic acid (1,2-diacyl-sn-glycerol 3-phosphate) by esterifying an acyl-group to the sn-2 position of the glycerol backbone. Next, magnesium-dependent phosphatidate phosphatase catalyzes the conversion of phosphatidic acid into diacylglycerol. Last, the enzyme diacylglycerol O-acyltransferase synthesizes triacylglycerol from diacylglycerol and a fatty acyl-CoA.

References:
PMID 18238778, PMID 21873652, PMID 16214399, PMID 8944226, PMID 24549054, PMID 7772607, PMID 14702039, PMID 17974005

Pathway: De Novo Triacylglycerol Biosynthesis TG(20:0/22:4(7Z,10Z,13Z,16Z)/18:3(9Z,12Z,15Z)) (SMP0019311, PW020186)